Cardiolipin Biosynthesis CL(i-14:0/16:0/19:0/20:0) (PW321319)

Organism: Mus musculus
Category: Metabolic
Propagated by homology from PW237457

Reactions among these elements
1. Dihydroxyacetone phosphate + NADH => Glycerol 3-phosphate + NAD; enzyme: Glycerol-3-phosphate dehydrogenase [NAD(+)], cytoplasmic (Gpd1)
2. Isotetradecanoyl-CoA + Glycerol 3-phosphate => Coenzyme A + LysoPA(i-14:0/0:0); enzyme: Glycerol-3-phosphate acyltransferase

Proteins
Glycerol-3-phosphate dehydrogenase [NAD(+)], cytoplasmic (Gpd1, P13707); Glycerol-3-phosphate dehydrogenase [NAD(+)], cytoplasmic (Gpd1, Q5DTS5); 1-Acyl-sn-glycerol-3-phosphate acyltransferase epsilon (Agpat5, Q9D1E8); 1-acyl-sn-glycerol-3-phosphate acyltransferase epsilon (Agpat5, Q8CGN6); Phosphatidate cytidylyltransferase 2 (Cds2, Q99L43); Phosphatidate cytidylyltransferase 2 (Cds2, Q6NSU1); CDP-diacylglycerol--glycerol-3-phosphate 3-phosphatidyltransferase, mitochondrial (Pgs1, Q8BHF7); CDP-diacylglycerol--glycerol-3-phosphate 3-phosphatidyltransferase, mitochondrial (Pgs1, Q8R4R7); Phosphatidylglycerophosphatase and protein-tyrosine phosphatase 1 (Ptpmt1, Q66GT5); Phosphatidylglycerophosphatase and protein-tyrosine phosphatase 1 (Ptpmt1, Q9D622); Glycerol-3-phosphate acyltransferase; Cardiolipin synthase

Genes in the diagram
Gpam, Crls1

Metabolites
Coenzyme A; Cytidine monophosphate; Cytidine triphosphate; Dihydroxyacetone phosphate; Glycerol 3-phosphate; Hydrogen Ion; Isotetradecanoyl-CoA; LysoPA(i-14:0/0:0); NAD; NADH; PG(16:0/16:0); Phosphate; Pyrophosphate; Water

Summary
Cardiolipin (CL) is an important component of the inner mitochondrial membrane where it constitutes about 20% of the total lipid composition. It is essential for the optimal function of numerous enzymes that are involved in mitochondrial energy metabolism (Wikipedia). Cardiolipin biosynthesis occurs mainly in the mitochondria, but there also exists an alternative synthesis route for CDP-diacylglycerol that takes place in the endoplasmic reticulum. This second route may supplement this pathway. All membrane-localized enzymes are coloured dark green in the image. First, dihydroxyacetone phosphate (or glycerone phosphate) from glycolysis is used by the cytosolic enzyme glycerol-3-phosphate dehydrogenase [NAD(+)] to synthesize sn-glycerol 3-phosphate. Second, the mitochondrial outer membrane enzyme glycerol-3-phosphate acyltransferase esterifies an acyl-group to the sn-1 position of sn-glycerol 3-phosphate to form 1-acyl-sn-glycerol 3-phosphate (lysophosphatidic acid or LPA). Third, the enzyme 1-acyl-sn-glycerol-3-phosphate acyltransferase converts LPA into phosphatidic acid (PA or 1,2-diacyl-sn-glycerol 3-phosphate) by esterifying an acyl-group to the sn-2 position of the glycerol backbone. PA is then transferred to the inner mitochondrial membrane to continue cardiolipin synthesis. Fourth, magnesium-dependent phosphatidate cytidylyltransferase catalyzes the conversion of PA into CDP-diacylglycerol. Fifth, CDP-diacylglycerol--glycerol-3-phosphate 3-phosphatidyltransferase synthesizes phosphatidylglycerophosphate (PGP). Sixth, phosphatidylglycerophosphatase and protein-tyrosine phosphatase dephosphorylates PGP to form phosphatidylglycerol (PG). Last, cardiolipin synthase catalyzes the synthesis of cardiolipin by transferring a phosphatidyl group from a second CDP-diacylglycerol to PG. It requires a divalent metal cation cofactor.